Methionine Metabolism in Blautia hydrogenotrophica DSM 10507
Subsystem of Blautia hydrogenotrophica DSM 10507 (cgj-tang/MAMBO_MCMC_run), a genome-scale metabolic model of Blautia hydrogenotrophica DSM 10507. It holds 5 reactions and 7 genes.
The model file names no subsystems; reactions are grouped by the subsystem or pathway that their identifiers have in BiGG, VMH, KEGG or MetaCyc, so a group may be only a fragment of its pathway.

1. O-acetylhomoserine (thiol)-lyase (AHSERL2), EC 2.5.1.49
   O-Acetyl-L-homoserine + Hydrogen sulfide -> acetate + proton + L-homocysteine  (cytosol)
   Genes: 476272.5.peg.1528 or 476272.5.peg.1782

2. homoserine O-succinyltransferase (HSST), EC 2.3.1.46
   L-homoserine + Succinyl-CoA -> Coenzyme A + O-Succinyl-L-homoserine  (cytosol)
   Genes: 0000000.0.peg.684

3. O-succinylhomoserine lyase (H2S), irreversible (SHSL2), EC 4.2.99.9
   Hydrogen sulfide + O-Succinyl-L-homoserine -> proton + L-homocysteine + Succinate  (cytosol)
   Genes: 0000000.0.peg.1528 or 0000000.0.peg.1782

4. methionine adenosyltransferase (METAT), EC 1.1.1.40
   ATP + Water + L-methionine -> S-Adenosyl-L-methionine + hydrogenphosphate + Diphosphate  (cytosol)
   Genes: 0000000.0.peg.3170

5. S-ribosylhomocysteine cleavage enzyme (RHCCE), EC 4.4.1.21
   S-Ribosyl-L-homocysteine -> 4,5-dihydroxy-2,3-pentanedione + L-homocysteine  (cytosol)
   Genes: 0000000.0.peg.531